Terpenoid backbone biosynthesis in Salmonella enterica subsp enterica serovar Enteritidis str CDC 2010K 1795
Subsystem of AGORA2 Salmonella enterica subsp enterica serovar Enteritidis str CDC 2010K 1795, a genome-scale metabolic model of Salmonella enterica subsp enterica serovar Enteritidis str CDC 2010K 1795, version 2.01. It holds 15 reactions and 9 genes.

- Glyceraldehyde 3-phosphate + H+ + Pyruvate → CO2 + 1-deoxy-D-xylulose 5-phosphate in the cytosol. 1-deoxy-D-xylulose 5-phosphate synthase (EC 4.1.3.37), encoded by 886720.3.1523.peg.
- 1-deoxy-D-xylulose 5-phosphate + H+ + NADPH ⇌ 2-C-methyl-D-erythritol 4-phosphate + NADP+ in the cytosol. 1-deoxy-D-xylulose reductoisomerase, reversible (EC 1.1.1.267), encoded by SEEE1795_RS27485.
- 2-C-methyl-D-erythritol 4-phosphate + CTP + H+ → 4-(cytidine 5-diphospho)-2-C-methyl-D-erythritol + Diphosphate in the cytosol. 2-C-methyl-D-erythritol 4-phosphate cytidylyltransferase (EC 2.7.7.60), encoded by SEEE1795_RS34275.
- 4-(cytidine 5-diphospho)-2-C-methyl-D-erythritol + ATP → 2-phospho-4-(cytidine 5-diphospho)-2-C-methyl-D-erythritol + ADP + H+ in the cytosol. 4-(cytidine 5-diphospho)-2-C-methyl-D-erythritol kinase (EC 2.7.1.148), encoded by SEEE1795_RS43270.
- 2-phospho-4-(cytidine 5-diphospho)-2-C-methyl-D-erythritol → 2-C-methyl-D-erythritol 2,4-cyclodiphosphate + CMP in the cytosol. 2-C-methyl-D-erythritol 2,4-cyclodiphosphate synthase (EC 4.6.1.12), encoded by SEEE1795_RS34270.
- 2-C-methyl-D-erythritol 2,4-cyclodiphosphate + NADH → 1-hydroxy-2-methyl-2-(E)-butenyl 4-diphosphate + H2O + NAD+ in the cytosol. 2C-methyl-D-erythritol 2,4 cyclodiphosphate dehydratase (EC 1.17.7.1), encoded by SEEE1795_RS26955.
- 1-hydroxy-2-methyl-2-(E)-butenyl 4-diphosphate + H+ + NADH → Dimethylallyl diphosphate + H2O + NAD+ in the cytosol. 1-hydroxy-2-methyl-2-(E)-butenyl 4-diphosphate reductase (dmpp) (EC 1.17.1.2), encoded by SEEE1795_RS39875.
- 1-hydroxy-2-methyl-2-(E)-butenyl 4-diphosphate + H+ + NADPH ⇌ Dimethylallyl diphosphate + H2O + NADP+ in the cytosol. 4-hydroxy-3-methylbut-2-enyl diphosphate reductase (NADP), reversible (EC 1.17.1.2), encoded by SEEE1795_RS39875.
- 1-hydroxy-2-methyl-2-(E)-butenyl 4-diphosphate + H+ + NADH → H2O + Isopentenyl diphosphate + NAD+ in the cytosol. 1-hydroxy-2-methyl-2-(E)-butenyl 4-diphosphate reductase (ipdp) (EC 1.17.1.2), encoded by SEEE1795_RS39875.
- 2-trans,6-trans,10-trans-geranylgeranyl diphosphate(3-) + Isopentenyl diphosphate → all-trans-Pentaprenyl diphosphate + Diphosphate in the cytosol. geranylgeranyltranstransferase (EC 2.5.1.81), encoded by SEEE1795_RS36145.
- Isopentenyl diphosphate + all-trans-Pentaprenyl diphosphate → all-trans-Hexaprenyl diphosphate + Diphosphate in the cytosol. trans-pentaprenyltranstransferase (EC 2.5.1.90), encoded by SEEE1795_RS36145.
- all-trans-Hexaprenyl diphosphate + Isopentenyl diphosphate → all-trans-Heptaprenyl diphosphate + Diphosphate in the cytosol. trans-hexaprenyltranstransferase (EC 2.5.1.30), encoded by SEEE1795_RS36145.
- all-trans-Heptaprenyl diphosphate + Isopentenyl diphosphate → all-trans-Octaprenyl diphosphate + Diphosphate in the cytosol. all-trans-Heptaprenyltransferase (EC 2.5.1.90), encoded by SEEE1795_RS36145.
- 1-hydroxy-2-methyl-2-(E)-butenyl 4-diphosphate + H+ + NADPH → H2O + Isopentenyl diphosphate + NADP+ in the cytosol. isopentenyl-diphosphateNAD(P)+ oxidoreductase (EC 1.17.1.2), encoded by SEEE1795_RS39875.
- 4-hydroxybenzoate + all-trans-Nonaprenyl diphosphate; solanesyl diphosphate ⇌ Nonaprenyl-4-hydroxybenzoate + Diphosphate in the cytosol. solanesyl-diphosphate:4-hydroxybenzoate nonaprenyltransferase, encoded by SEEE1795_RS37725.